A KEGG organism pathway
Organism: Dolichospermum sp. UKL201 (Prokaryotes > Bacteria > Cyanobacteriota > Dolichospermum)
Projected from a reference pathway through KEGG orthologs, so not all of it need apply to this organism.
Only part of this genome's gene assignments is listed here.

[Reactions]
- gamma-L-Glutamyl-L-cysteine => Glutathione. ATP + gamma-L-Glutamyl-L-cysteine + Glycine <=> ADP + Orthophosphate + Glutathione (R00497, EC 6.3.2.3). Catalysed by glutathione synthase: gshB (HEP80_22310).
- NADPH + Glutathione disulfide => NADP+ + Glutathione. 2 Glutathione + NADP+ <=> Glutathione disulfide + NADPH + H+ (R00115, EC 1.8.1.7). Catalysed by glutathione reductase (NADPH): gor (HEP80_23120).
- NADP+ => NADPH. 6-Phospho-D-gluconate + NADP+ <=> D-Ribulose 5-phosphate + CO2 + NADPH + H+ (R01528, EC 1.1.1.44). Catalysed by 6-phosphogluconate dehydrogenase: gndA (HEP80_21725).

This pathway is Glutathione metabolism - Dolichospermum sp. UKL201.
KEGG pathway doz00480
Class: Metabolism > Metabolism of other amino acids
